One subsystem of bin_169 (David-Lee86/min-com-choc), a genome-scale metabolic model of an organism or community that the file does not name: 6 reactions and 5 genes.

1. (R)-3-Hydroxytetradecanoly-[acyl-carrier-protein]:UDP-N-acetyl-
   UDP-N-acetyl-α-D-glucosamine + a (3R)-3-hydroxytetradecanoyl-[acp] => UDP-3-O-[(3R)-3-hydroxymyristoyl]-N-acetyl-α-D-glucosamine + a soluble [acyl-carrier protein]  (cytosol)
   Genes: bin_169_contig46_22686_23474_-

2. UDP-3-O-acetylglucosamine deacetylase
   UDP-3-O-[(3R)-3-hydroxymyristoyl]-N-acetyl-α-D-glucosamine + H2O => UDP-3-O-[(3R)-3-hydroxymyristoyl]-α-D-glucosamine + acetate  (cytosol)
   Genes: bin_169_contig20_1216_2133_-

3. UDP-3-O-(3-hydroxymyristoyl)glucosamine acyltransferase
   a (3R)-3-hydroxytetradecanoyl-[acp] + UDP-3-O-[(3R)-3-hydroxymyristoyl]-α-D-glucosamine => UDP-2-N,3-O-bis[(3R)-3-hydroxytetradecanoyl]-α-D-glucosamine + a soluble [acyl-carrier protein] + H+  (cytosol)
   Genes: bin_169_contig46_24130_25155_-

4. UDP-2,3-bis(3-hydroxytetradecanoyl)glucosamine diphosphatase
   H2O + UDP-2-N,3-O-bis[(3R)-3-hydroxytetradecanoyl]-α-D-glucosamine => 2 H+ + lipid X (E. coli) + UMP  (cytosol)

5. UDP-2,3-bis(3-hydroxytetradecanoyl)-beta-D-glucosamine:2,3-bis-(3-
   lipid X (E. coli) + UDP-2-N,3-O-bis[(3R)-3-hydroxytetradecanoyl]-α-D-glucosamine => lipid A disaccharide (E. coli) + UDP + H+  (cytosol)
   Genes: bin_169_contig46_21534_22682_-

6. ATP:2,3,2',3'-tetrakis(3-hydroxytetradecanoyl)-D-glucosaminyl-beta-
   lipid A disaccharide (E. coli) + ATP => lipid IVA (E. coli) + ADP + H+  (cytosol)
   Genes: bin_169_contig72_32510_33511_+

Subsystem: lipid IVA biosynthesis